598 (SBRG/Pseudomonas_putida_GEMs), a genome-scale metabolic model of an organism or community that the file does not name: subsystems with one or two reactions
The model file names no subsystems; reactions are grouped by the subsystem or pathway that their identifiers have in BiGG, VMH, KEGG or MetaCyc, so a group may be only a fragment of its pathway.

Benzoate degradation
- CoA + 3-Oxoadipyl-CoA => Acetyl-CoA + Succinyl-CoA in the cytosol. 3 oxoadipyl CoA thiolase (EC 2.3.1.16, 2.3.1.174), encoded by paaJ or a598_04537.

Cofactor and Prosthetic Group Biosynthesis, Thiamine Metabolism
- 4-Hydroxy-benzyl alcohol + NAD+ <=> 4-Hydroxybenzaldehyde + H+ + NADH in the cytosol. 4 hydroxy benzyl alcohol dehydrogenase, no gene assigned.

Alternate Carbon and Nitrogen source, Ectoine Metabolism
- N alpha AcetylL 2 4 diaminobutyrate + H2O => L-2,4-Diaminobutanoate + Acetate + H+ in the cytosol. N acetyl diamonbutyric acid acylase, encoded by PP_4423.
- L-2,4-Diaminobutanoate + 2-Oxoglutarate + H+ <=> L-Aspartate 4-semialdehyde + L-Glutamate in the cytosol. DABA aminotransferase (EC 2.6.1.76), encoded by PP_4223.

Methionine and cysteine metabolism
- S-Adenosyl-L-homocysteine + H2O <=> Adenosine + L-Homocysteine in the cytosol. adenosylhomocysteinase (EC 3.3.1.1), encoded by PP_4976.
- 1,2-Dihydroxy-5-(methylthio)pent-1-en-3-one + O2 => 2-keto-4-methylthiobutyrate + Formate + H+ in the cytosol. Acireductone dioxygenase (EC 1.13.11.54), encoded by 12633_01394.

Redox Metabolism
- Formaldehyde + H2O + NAD+ => Formate + 2 H+ + NADH in the cytosol. aldehyde dehydrogenase formaldehyde NAD (EC 1.2.1.1), encoded by PP_3970 or 12633_00358.
- Ethanolamine + Reduced FMN + O2 => Acetaldehyde + FMN + 6 H+ + Nitrite in the cytosol. Nitronate Monooxygenase, encoded by 31800_03036.

beta-Alanine metabolism
- Beta-Alanine + Pyruvate <=> L-Alanine + Malonate semialdehyde in the cytosol. B alanine pyruvate aminotransferase (EC 2.6.1.18), encoded by PP_0596 or 12633_01712 or 12633_05307.

Biomass and maintenance functions
- ATP + H2O => ADP + H+ + Phosphate in the cytosol. ATP maintenance requirement (EC 3.6.1.15, 3.6.1.3, 3.6.1.5), no gene assigned.
- ATP + H2O => ADP + H+ + Phosphate in the cytosol. nucleoside triphosphatase ATP (EC 3.6.1.15), encoded by PP_4903.

Biotin metabolism
- ATP + Biotin + H+ => Biotinyl 5 AMP + Diphosphate in the cytosol. biotin acetyl CoA carboxylase ligase (EC 6.3.4.15), encoded by PP_0437.

ROS Detoxification
- 2 Hydrogen peroxide => 2 H2O + O2 in the cytosol. catalase (EC 1.11.1.6), encoded by PP_0115 or PP_3668.
- 2 H+ + 2 Superoxide anion => Hydrogen peroxide + O2 in the cytosol. superoxide dismutase (EC 1.15.1.1), encoded by 12633_00976 or 12633_04484.

Other Amino Acid Metabolism
- Choline + NAD+ => Betaine aldehyde + H+ + NADH in the cytosol. choline dehydrogenase (EC 1.1.99.1), encoded by 12633_02849 or 12633_03178 or 12633_05181.

Folate biosynthesis
- Dihydroneopterin => 2 Amino 4 hydroxy 6 hydroxymethyl 7 8 dihydropteridine + Glycolaldehyde in the cytosol. dihydroneopterin aldolase (EC 4.1.2.25), encoded by PP_0392.
- 2 Amino 4 hydroxy 6 hydroxymethyl 7 8 dihydropteridine + 4-Aminobenzoate => Dihydropteroate + H2O in the cytosol. dihydropteroate synthase (EC 2.5.1.15), encoded by PP_4717 or 12633_04752.

Fatty acid synthesis
- ATP + CoA + Decanoate (n-C10:0) => AMP + Decanoyl-CoA (n-C10:0CoA) + Diphosphate in the cytosol. fatty acid CoA ligase decanoate (EC 6.2.1.3), encoded by PP_4549 or PP_4550.
- 17 H+ + Isobutyryl-CoA + 6 Malonyl CoA + 12 NADPH => 6 CO2 + 7 CoA + Fatty acid (iso-C16:0) + 5 H2O + 12 NADP+ in the cytosol. B-ketoacyl synthetase (Iso-C16:0) (EC 2.3.1.41), encoded by 31800_03193.

Fatty Acid Degradation
- ATP + CoA + Tetradecanoate (n-C14:0) => AMP + Diphosphate + Tetradecanoyl-CoA (n-C14:0CoA) in the cytosol. fatty acid CoA ligase tetradecanoate (EC 6.2.1.3), encoded by PP_4549 or PP_4550.

Methane metabolism
- Formate + NAD+ => CO2 + NADH in the cytosol. formate dehydrogenase (EC 1.2.1.2), encoded by (PP_0489 and PP_0490 and PP_0491 and PP_0492) or 12633_00531.

Glycolysis
- D-Gluconate [compartment p] + Ubiquinone-8 [cytosol] <=> 2-Dehydro-D-gluconate [compartment p] + Ubiquinol-8 [cytosol]. gluconate 2 dehydrogenase periplasm, encoded by PP_3382 and PP_3383 and PP_3384.
- 6-Phospho-2-dehydro-D-gluconate + NADPH <=> 6-Phospho-D-gluconate + 2 H+ + NADP+ in the cytosol. phosphogluconate 2 dehydrogenase (EC 1.1.1.43), encoded by PP_3376.

Glycogen and sucrose metabolism
- 4 ADPglucose => 4 ADP + Glycogen 4 units linear glucan + 4 H+ in the cytosol. glycogen synthase ADPGlc 4 units (EC 2.4.1.21), encoded by PP_4050.

Glyoxylate Metabolism
- 2 Glyoxylate + H+ => 2-Hydroxy-3-oxopropanoate + CO2 in the cytosol. glyoxalate carboligase (EC 4.1.1.47), encoded by 12633_03887.
- Glyoxylate + H+ + NADH => Glycolate + NAD+ in the cytosol. Glycolate dehydrogenase NAD (EC 1.1.1.26, 1.1.1.29, 1.1.1.79), encoded by PP_0762.

Glycerolipid metabolism
- D-Glyceraldehyde + H2O + NAD+ <=> (R)-Glycerate + 2 H+ + NADH in the cytosol. D Glyceraldehyde dehydrogenase (EC 1.2.1.3), encoded by PP_0545 or PP_2694.

Glycine, serine, alanine, and threonine metabolism
- H+ + Hydroxypyruvate + NADH <=> (R)-Glycerate + NAD+ in the cytosol. glycerate dehydrogenase (EC 1.1.1.29), encoded by PP_0762.
- L-Threonine <=> Acetaldehyde + Glycine in the cytosol. Threonine Aldolase (EC 4.1.2.5), encoded by PP_0321.

Terpenoid backbone biosynthesis
- Hydroxymethylglutaryl CoA => Acetoacetate + Acetyl-CoA in the cytosol. hydroxymethylglutaryl CoA lyase (EC 4.1.3.4), encoded by PP_3540.

Heme Degradation
- 5 H+ + 3 NADPH + 3 O2 + Protoheme => Biliverdin cytosol + Carbon monoxide + Fe2+ + 3 H2O + 3 NADP+ in the cytosol. Heme oxygenase 1 (EC 1.14.99.3), encoded by hemO or PP_2582.

Nucleotide Metabolism
- 5-Methylcytosine + H2O + H+ => Ammonium + Thymine in the cytosol. 5 Methylcytosine aminohydrolase (EC 3.5.2.3), encoded by codA.
- ATP + Ammonium + UTP => ADP + CTP + 2 H+ + Phosphate in the cytosol. CTP synthase  NH3 (EC 6.3.4.2), encoded by PP_1610 or 12633_01180.

Inositol Metabolism
- CoA + Malonate semialdehyde + NAD+ => Acetyl-CoA + CO2 + NADH in the cytosol. methylmalonate semialdehyde dehydrogenase malonic semialdehyde (EC 1.2.1.27), encoded by PP_0597.

Cofactor biosynthesis: Vitamin B12
- H+ + Precorrin 8 => Hydrogenobyrinate in the cytosol. precorrin 8X methylmutase (EC 5.4.1.2), encoded by PP_4828 or 12633_04950.
- S-Adenosyl-L-methionine + H2O + Precorrin 5 => Acetate + S-Adenosyl-L-homocysteine + H+ + Precorrin 6A in the cytosol. Precorrin 5 Precorrin 6X (EC 2.1.1.152), encoded by PP_3763.

Gluconeogenesis
- H+ + Lipoamide + Pyruvate => S-Acetyldihydrolipoamide + CO2 in the cytosol. pyruvate dehydrogenase lipoamide (EC 1.2.4.1), encoded by 12633_00373.
- S-Acetyldihydrolipoamide + CoA <=> Acetyl-CoA + Dihydrolipoamide in the cytosol. pyruvate dehydrogenase dihydrolipoamide reversible (EC 2.3.1.12), encoded by PP_0338.

Aromatic Compounds Degradation, Homogentisate pathway
- O2 + L-Phenylalanine + Tetrahydromonapterin => Dihydromonapterin + H2O + L-Tyrosine in the cytosol. L Phenylalanine tetrahydrobiopterinoxygen oxidoreductase Tetrahydromonapterin (EC 1.14.16.1), encoded by phhA and phhB.

Respiration
- ATP + Diphosphate <=> ADP + Inorganic triphosphate in the cytosol. polyphosphate kinase (EC 2.7.4.1), encoded by PP_5217.
- ATP + Phosphate <=> ADP + Diphosphate in the cytosol. polyphosphate kinase (EC 2.7.4.1), encoded by PP_5217.

Inorganic polyphosphates metabolism
- 47 GDP + Polyphosphate 50 => 47 GTP + Inorganic triphosphate in the cytosol. polyphosphate utilization GDP dependent (EC 2.7.4.1), encoded by PP_5217.
- 47 ATP + Inorganic triphosphate <=> 47 ADP + Polyphosphate 50 in the cytosol. polyphosphate kinase PolyP synthesis (EC 2.7.4.1), encoded by PP_5217.

Nucleotides
- ATP + H+ + Sulfate => Adenosine 5'-phosphosulfate + Diphosphate in the cytosol. sulfate adenylyltransferase (EC 2.7.7.4), encoded by (PP_1303 and PP_1304) or 12633_04558.
- DUDP + H2O => DUMP + H+ + Phosphate in the cytosol. Nucleoside-diphosphatase (dUDP) (EC 3.6.1.23), encoded by PP_5286.

UREA CYCLE
- H2O + 2 H+ + Urea => CO2 + 2 Ammonium in the cytosol. urease (EC 3.5.1.5), encoded by 12633_02383 or 12633_02384 or 12633_02385.

Glutamate metabolism;Nitrogen metabolism
- ATP + L-Glutamate + Ammonium => ADP + L-Glutamine + H+ + Phosphate in the cytosol. Glutamate---ammonia ligase, (EC 6.3.1.2), encoded by PP_5046.

Cofactor and Prosthetic Group Biosynthesis, Pantothenate and CoA Biosynthesis
- ATP + H+ + Pantetheine 4'-phosphate => Dephospho-CoA + Diphosphate in the cytosol. pantetheine-4-phosphate adenylyltransferase (EC 2.7.7.3), encoded by PP_5123.

Fructose and mannose metabolism
- GTP + H+ + D-Mannose 1-phosphate => GDP-D-mannose + Diphosphate in the cytosol. Mannose 1 phosphate guanylyltransferase (EC 2.7.7.13), encoded by PP_1277.
- NAD+ + D-Sorbitol => D-Fructose + H+ + NADH in the cytosol. D sorbitol dehydrogenase  D fructose producing (EC 1.1.1.14, 1.1.1.15), encoded by gutB.

Purine metabolism (De novo)
- ATP + Glycine + 5-Phospho-beta-D-ribosylamine => ADP + N1-(5-Phospho-D-ribosyl)glycinamide + H+ + Phosphate in the cytosol. Phosphoribosylamine---glycine ligase (EC 6.3.4.13), encoded by PP_4823.

Glutamate metabolism;Glutathione metabolism
- ATP + L-Cysteine + L-Glutamate => ADP + Gamma-L-Glutamyl-L-cysteine + H+ + Phosphate in the cytosol. Glutamate---cysteine ligase (EC 6.3.2.2), encoded by PP_0243 or PP_3253.
- ATP + Gamma-L-Glutamyl-L-cysteine + Glycine => ADP + Reduced glutathione + 2 H+ + Phosphate in the chloroplast. Glutathione synthase (EC 6.3.2.3), encoded by 12633_05115.

Alkaloid biosynthesis II
- Cocaine + H2O => Benzoate + Ecgonine methyl ester + H+ in the endoplasmic reticulum. Carboxylesterase (cocaine) (er) (EC 3.1.1.84), encoded by 31800_04892.

Photosynthesis
- 2 Reduced ferredoxin + H+ + NADP+ => 2 Oxidized ferredoxin + NADPH in the cytosol. Ferredoxin---NADP+ reductase (EC 1.18.1.2), encoded by 12633_02803 or 12633_01208.

Amino acid metabolism: Lysine biosynthesis
- L-Aspartate 4-semialdehyde + Pyruvate => (2S,4S)-4-Hydroxy-2,3,4,5-tetrahydrodipicolinate + H2O + H+ in the cytosol. 4-hydroxy-tetrahydrodipicolinate synthase, encoded by 12633_01557 or 12633_02141 or 12633_04143 or 12633_04166 or 12633_04186.

4 hydroxyphenylacetate catabolism
- 4-Hydroxyphenylacetate + H+ + NADH + O2 => 3-4-Dihydroxyphenylacetate + H2O + NAD+ in the cytosol. 4 hydroxyphenylacetate 3 monooxygenase nadh (EC 1.14.14.9), encoded by 12633_03061.

Steroid Metabolism
- 5alpha-androstane-3,17-dione + H+ + NADH => Andrstrn c + NAD+ in the endoplasmic reticulum. 3 alpha-hydroxysteroid dehydrogenase (type 3) (EC 1.1.1.50), encoded by 12633_02680.

CoA Catabolism
- H2O + Pantetheine 4'-phosphate => Phosphate + Pantetheine in the cytosol. Phosphatase (pan4p) (EC 3.1.3.-), encoded by 31800_02513.

VITAMIN A METABOLISM
- NADP+ + 9-cis-retinol => H+ + NADPH + Cis-9-retinal in the cytosol. Retinol dehydrogenase (9-cis,NADPH) (EC 1.1.1.-), encoded by 31800_01094 or 31800_03031.

Sphingolipid metabolism
- FAD + Sphinganine => FADH2 + Sphingosine cytosol in the cytosol. Sphinganine oxidoreductase (EC 1.3.99.-), encoded by 31800_02122 or 31800_02125 or 31800_02126 or 31800_02127 or 31800_03033 or 31800_03034.

Limonene and pinene degradation
- H2O + Trans-2-Methyl-5-isopropylhexa-2,5-dienoyl-CoA => 3-Hydroxy-2,6-dimethyl-5-methylene-heptanoyl-CoA in the mitochondrion. Trans-2-Methyl-5-isopropylhexa-2,5-dienoyl-CoA hydro-lyase (m) (EC 4.2.1.17), encoded by 31800_02054 or 31800_02119 or 31800_03028.

Hyaluronan metabolism
- Hyaluronan biosynthesis, precursor 1 [extracellular space] + UDP-N-acetyl-D-glucosamine [cytosol] + UDP-D-glucuronate [cytosol] => 2 H+ [cytosol] + Hyaluronan [extracellular space] + 2 UDP [cytosol]. Hyaluronan synthase, encoded by 31800_03073.

Energy Metabolism
- NADH + 2 Rubredoxin oxidized => H+ + NAD+ + 2 Rubredoxin reduced in the cytosol. Rubredoxin oxidoreductase, encoded by 12633_05428.
- H+ + NADH => Hydrogen + NAD+ in the cytosol. NAD-linked hydrogenase (EC 1.12.1.2, 1.12.1.5), encoded by 12633_01722.

Arginine and proline metabolism;Urea cycle and metabolism of amino groups
- Carbamoyl phosphate + Ornithine => L-Citrulline + H+ + Phosphate in the cytosol. Ornithine carbamoyltransferase (EC 2.1.3.3), encoded by 12633_04348.

Cellulose Metabolism
- Cellulose (n=4 repeating units) + H2O => 2 Cellobiose in the cytosol. Celluase, encoded by 12633_02139.

Other function
- Choline + FAD => Betaine aldehyde + FADH2 in the cytosol. Choline dehydrogenase  FAD dependent (EC 1.1.99.1), encoded by 12633_01698 or 12633_05182.

Cofactor biosynthesis: Riboflavin biosynthesis
- FMN + H+ + NADPH => Reduced FMN + NADP+ in the cytosol. FMN reductase NADPH dependent, encoded by 12633_03296.
- Reduced FMN + H+ + NADH + O2 => Dialurate + 5,6-Dimethylbenzimidazole + D-Erythrose 4-phosphate + H2O + NAD+ in the cytosol. 5,6-dimethylbenzimidazole synthase, encoded by 12633_01241.

Nucleotide sugar metabolism
- D-Glucose 1-phosphate + H+ + UTP => Diphosphate + UDPglucose in the chloroplast. UTP:alpha-D-glucose-1-phosphate uridylyltransferase, encoded by 12633_00442 or 12633_03496.

Carbohydrate Metabolism
- 2 H+ + NADH + O2 + Salicylate => Catechol + CO2 + H2O + NAD+ in the cytosol. Salicylate NADH oxygen oxidoreductase 1-hydroxylating, encoded by 12633_00243 or 12633_03047 or 12633_03197.
- D-Glucose => Beta-D-Glucose in the cytosol. Alpha-D-Glucose 1-epimerase, encoded by 12633_05446.

Energy Production and Conversion
- Glyceraldehyde 3-phosphate + NAD+ + Phosphate => 3-Phospho-D-glyceroyl phosphate + NADH + H+ in the cytosol. Glyceraldehyde-3-phosphate dehydrogenase, encoded by 12633_02502.

GlycolysisGluconeogenesis
- ATP + D-Glucose => ADP + Beta D glucose 6 phosphate + H+ in the cytosol. Glucokinase (EC 2.7.1.2), encoded by 12633_01033.

Glycine, serine and threonine metabolism;Lysine biosynthesis
- L-Aspartate 4-semialdehyde + H+ + NADPH => L-Homoserine + NADP+ in the chloroplast. Homoserine dehydrogenase (EC 1.1.1.3), encoded by 12633_01097.

Lipopolysaccharide biosynthesis
- Dodecanoyl-ACP (n-C12:0ACP) + KDO(2)-lipid IV(A) => Acyl carrier protein + KDO2-(lauroyl)-lipid4 in the cytosol. Lauroyl acyltransferase to tetra-acyl KDO2 lipid A, encoded by 12633_01300.

Pantothenate and CoA biosynthesis
- Beta-Alanine + ATP + (R)-Pantoate => AMP + H+ + (R)-Pantothenate + Diphosphate in the cytosol. Pantoate---beta-alanine ligase (EC 6.3.2.1), encoded by 12633_04731.

Cofactor biosynthesis: Vitamin B6
- NAD+ + O-Phospho-4-hydroxy-L-threonine => 2-Amino-3-phosphonopropanoate + H+ + NADH in the cytosol. 4-hydroxythreonine-4-phosphate dehydrogenase, encoded by 12633_00438.

Amino acid metabolism: Phenylalanine, Tyrosine, Tryptophan biosynthesis
- O2 + L-Phenylalanine + Tetrahydrobiopterin => 4a-Hydroxytetrahydrobiopterin + L-Tyrosine in the cytosol. Phenylalanine hydroxylase, encoded by 12633_04032.

Riboflavin metabolism
- 2 6,7-Dimethyl-8-(1-D-ribityl)lumazine + H+ => 4-(1-D-Ribitylamino)-5-aminouracil + Riboflavin in the chloroplast. Riboflavin synthase (EC 2.5.1.9), encoded by 12633_02454 or 12633_00561.

Nucleotides and nucleic acids
- 2 H2O + O2 + Urate => Allantoin + CO2 + Hydrogen peroxide in the cytosol. Uricase (EC 1.7.3.3), encoded by 12633_03876.

Aminosugars metabolism
- UDP-N-acetyl-D-glucosamine => UDP N acetyl D galactosamine in the cytosol. UDP N acetylglucosamine 4 epimerase (EC 5.1.3.2, 5.1.3.7), encoded by 12633_00546.

Formaldehyde Metabolism
- 2 Formaldehyde + H2O <=> Formate + H+ + Methanol in the cytosol. formaldehyde dismutase (EC 1.2.99.4), encoded by fdhA.

Cysteine metabolism;Sulfur metabolism
- Acetyl-CoA + L-Serine => O-Acetyl-L-serine + CoA in the cytosol. Serine O-acetyltransferase (EC 2.3.1.30), encoded by PP_0228 or cysE or PP_1110 or PP_3136.

Alternate Carbon, Butanediol Metabolism
- R Acetoin + CoA + NAD+ => Acetaldehyde + Acetyl-CoA + H+ + NADH in the cytosol. acetoin dehydrogenase, encoded by acoA and acoB and acoC and PP_0556.

Aromatic Acid Breakdown
- 3-Hydroxyphenylacetic acid [compartment p] + Phosphoenolpyruvate [cytosol] <=> 3-Hydroxyphenylacetic acid [cytosol] + Phosphate [cytosol] + Pyruvate [cytosol]. 3-Hydroxyphenylacetic acid permease to cytoplasm, encoded by mhaC.